One subsystem of Ectocarpus_Saccharina_orthofinder (natJimenez/eukaryo_methods), a genome-scale metabolic model of an organism or community that the file does not name: 5 reactions and 17 genes.

1. enolase
   2-phospho-D-glycerate <-> H2O + phosphoenolpyruvate  (cytosol)
   Genes: (CBN76679.1) or (CBJ32586.1) or (CBN78148.1)

2. 5,10-methylenetetrahydrofolate:glycine hydroxymethyltransferase
   a tetrahydrofolate + L-serine <-> glycine + a 5,10-methylene-tetrahydrofolate + H2O  (cytosol)
   Genes: (CBN75596.1) or (CBN75444.1)

3. hydroxypyruvate reductase
   D-glycerate + NAD(P)+ <-> hydroxypyruvate + NAD(P)H + H+  (cytosol)
   Genes: (CBJ48961.1) or (CBJ29093.1)

4. malate dehydrogenase
   NAD+ + (S)-malate <-> oxaloacetate + NADH + H+  (cytosol)
   Genes: (CBJ30671.1) or (CBN78787.1) or (CBJ32518.1)

5. phosphoglycerate mutase
   2-phospho-D-glycerate <-> 3-phospho-D-glycerate  (cytosol)
   Genes: (CBN79553.1 and CBN79554.1) or (CBJ28845.1) or (CBN78717.1) or (CBN79496.1) or (CBN75597.1) or (CBJ33526.1)

Subsystem: formaldehyde assimilation I (serine pathway)